Achromobacter_insuavis_AXX-A_fna_assembly_RAST_fbamodel_SEED_model (opencobra/COBRA.papers): Phenylalanine metabolism
Organism: Achromobacter insuavis
10 reactions and 19 genes.
The model file names no subsystems; reactions are grouped by the subsystem or pathway that their identifiers have in BiGG, VMH, KEGG or MetaCyc, so a group may be only a fragment of its pathway.

- H2O + H+ + 2-Phenylacetamide ⇌ NH3 + PACT in the cytosol_0. 2-phenylacetamide amidohydrolase (EC 3.5.1.4), encoded by Achromobacter_insuavis_AXX-A.fna_assembly.RAST.CDS.4626 or Achromobacter_insuavis_AXX-A.fna_assembly.RAST.CDS.421 or Achromobacter_insuavis_AXX-A.fna_assembly.RAST.CDS.1669.
- ATP + CoA + PACT → PPi + AMP + 2 H+ + Phenylacetyl-CoA in the cytosol_0. Phenylacetate:CoA ligase (EC 6.2.1.30), encoded by Achromobacter_insuavis_AXX-A.fna_assembly.RAST.CDS.3715.
- H2O + NAD + alpha-Tolualdehyde ⇌ NADH + H+ + PACT in the cytosol_0. Phenylacetaldehyde:NAD+ oxidoreductase (EC 1.2.1.39, 1.2.1.5), encoded by Achromobacter_insuavis_AXX-A.fna_assembly.RAST.CDS.3999.
- NADH + O2 + H+ + Melilotate → H2O + NAD + 2,3-Dihydroxyphenylpropanoate in the cytosol_0. 3 2 hydroxyphenylpropanoate NADH2 oxygen oxidoreductase3 hydroxylating (EC 1.14.13.4), encoded by Achromobacter_insuavis_AXX-A.fna_assembly.RAST.CDS.3035.
- NAD + 4 H+ + (3S)-3-Hydroxyadipyl-CoA ⇌ NADH + 3-Oxoadipyl-CoA in the cytosol_0. (S)-3-hydroxyacyl-CoA:NAD+ oxidoreductase (EC 1.1.1.157, 1.1.1.35), encoded by Achromobacter_insuavis_AXX-A.fna_assembly.RAST.CDS.257 or Achromobacter_insuavis_AXX-A.fna_assembly.RAST.CDS.259 or Achromobacter_insuavis_AXX-A.fna_assembly.RAST.CDS.570 or Achromobacter_insuavis_AXX-A.fna_assembly.RAST.CDS.5535 or Achromobacter_insuavis_AXX-A.fna_assembly.RAST.CDS.6098 or Achromobacter_insuavis_AXX-A.fna_assembly.RAST.CDS.2564 or Achromobacter_insuavis_AXX-A.fna_assembly.RAST.CDS.4313.
- NADH + O2 + H+ + 3-Coumaric acid → H2O + NAD + 2,3-dihydroxicinnamic acid in the cytosol_0. 2E 3 3 hydroxyphenylprop 2 enoate NADH oxygen oxidoreductase 2 hydroxylating (EC 1.14.13.127), encoded by Achromobacter_insuavis_AXX-A.fna_assembly.RAST.CDS.3035.
- H2O + Oxopent-4-enoate → 4-Hydroxy-2-oxovalerate in the cytosol_0. 2-oxopent-4-enoate hydratase (EC 4.2.1.80), encoded by Achromobacter_insuavis_AXX-A.fna_assembly.RAST.CDS.564.
- NADH + O2 + H+ + Dihydro-3-coumaric acid → H2O + NAD + 2,3-Dihydroxyphenylpropanoate in the cytosol_0. 3 3 hydroxyphenylpropanoate NADH oxygen oxidoreductase 2 hydroxylating (EC 1.14.13.127), encoded by Achromobacter_insuavis_AXX-A.fna_assembly.RAST.CDS.3035.
- 2-Oxoglutarate + L-Phenylalanine ⇌ L-Glutamate + Phenylpyruvate in the cytosol_0. L-Phenylalanine:2-oxoglutarate aminotransferase (EC 2.6.1.1, 2.6.1.5, 2.6.1.57), encoded by (Achromobacter_insuavis_AXX-A.fna_assembly.RAST.CDS.3664 and (Achromobacter_insuavis_AXX-A.fna_assembly.RAST.CDS.2328 or Achromobacter_insuavis_AXX-A.fna_assembly.RAST.CDS.4054)) or Achromobacter_insuavis_AXX-A.fna_assembly.RAST.CDS.5922.
- O2 + Phenylpyruvate → CO2 + 2-Hydroxyphenylacetate in the cytosol_0. Phenylpyruvate:oxygen oxidoreductase (hydroxylating,decarboxylating) (EC 1.13.11.27), encoded by Achromobacter_insuavis_AXX-A.fna_assembly.RAST.CDS.2953.